One subsystem of EMBL GEMs Eubacterium pyruvativorans i6, a genome-scale metabolic model of Eubacterium pyruvativorans i6: 5 reactions and 6 genes.
The model file names no subsystems; reactions are grouped by the subsystem or pathway that their identifiers have in BiGG, VMH, KEGG or MetaCyc, so a group may be only a fragment of its pathway.

1. Methylglyoxal synthase, EC 4.2.3.3
   Dihydroxyacetone phosphate → Methylglyoxal + Phosphate  (cytosol)
   Genes: BLQ24_RS06280 [WP_090163793_1] (can also be spontaneous)

2. Aldose reductase (methylglyoxal), EC 1.1.1.-
   H+ + Methylglyoxal + Nicotinamide adenine dinucleotide phosphate - reduced → Acetol + Nicotinamide adenine dinucleotide phosphate  (cytosol)
   Genes: BLQ24_RS01730 [WP_090162034_1]

3. D-Lactaldehyde:NAD+ 1-oxidoreductase, EC 1.1.1.79
   H+ + Methylglyoxal + Nicotinamide adenine dinucleotide - reduced → D-Lactaldehyde + Nicotinamide adenine dinucleotide  (cytosol)
   Genes: BLQ24_RS08005 [WP_090164444_1]

4. Lactoylglutathione lyase, EC 4.4.1.5
   Reduced glutathione + Methylglyoxal → (R)-S-Lactoylglutathione  (cytosol)
   Genes: BLQ24_RS04095 [WP_090162942_1]

5. Hydroxyacylglutathione hydrolase, EC 3.1.2.6
   H2O + (R)-S-Lactoylglutathione → Reduced glutathione + H+ + D-Lactate  (cytosol)
   Genes: BLQ24_RS00315 [WP_090161382_1] or WP_090162631.1

Genes: BLQ24_RS01730, BLQ24_RS00315, WP_090162631.1, BLQ24_RS08005, BLQ24_RS04095, BLQ24_RS06280

Subsystem: Methylglyoxal Metabolism